Path2Models BMID000000140670: Tropane, piperidine and pyridine alkaloid biosynthesis
Organism: Salmonella gallinarum (strain 287/91 / NCTC 13346)
3 reactions and 7 genes.
The model assigns no subsystems; reactions are grouped by the KEGG pathway of their KEGG reaction, so a group may be only a fragment of its pathway. Arrows are two-way because the pipeline did not curate directions.

1. L-lysine carboxy-lyase (cadaverine-forming) (MNXR3346_i), EC 4.1.1.18
   H(+) + L-lysinium(1+) <-> CO(2) + cadaverine  (intracellular)
   Genes: SG0238 or SG2596
   KEGG R00462

2. L-Phenylalanine:2-oxoglutarate aminotransferase (MNXR32168_i), EC 2.6.1.1, 2.6.1.24, 2.6.1.42, 2.6.1.5, 2.6.1.57, 2.6.1.58, 2.6.1.60, 2.6.1.7, 2.6.1.9
   2-oxoglutarate + L-phenylalanine <-> keto-phenylpyruvate + L-glutamate  (intracellular)
   Genes: SG4091 or SG2103 or SG0940 or MetaCyc_GH9O_2512_MONOMER or MetaCyc_GH9O_5222_MONOMER
   KEGG R00694

3. L-phenylalanine:pyruvate aminotransferase (MNXR8072_i), EC 2.6.1.58
   pyruvate + L-phenylalanine <-> keto-phenylpyruvate + L-alanine zwitterion  (intracellular)
   Genes: SG0940 or SG2103 or SG4091
   KEGG R00692

Genes: SG0238, SG2596, SG4091, SG2103, SG0940, MetaCyc_GH9O_2512_MONOMER, MetaCyc_GH9O_5222_MONOMER